# De Novo Triacylglycerol Biosynthesis TG(8:0/22:0/18:0) (SMP0026675, PW027550)

Organism: Homo sapiens
Category: Metabolic

## Summary
A triglyceride (TG, triacylglycerol, TAG, or triacylglyceride) is an ester derived from glycerol and three fatty acids. Triglycerides are the main constituents of body fat in humans and other animals, as well as vegetable fat. They are also present in the blood to enable the bidirectional transference of adipose fat and blood glucose from the liver, and are a major component of human skin oils. (Wikipedia) De novo biosynthesis of triglycerides is also known as the phosphatidic acid pathway, and it is mainly associated with the liver and adipose tissue. All membrane-localized enzymes are coloured dark green in the image. First, dihydroxyacetone phosphate (or glycerone phosphate) from glycolysis is used by the cytosolic enzyme glycerol-3-phosphate dehydrogenase [NAD(+)] to synthesize sn-glycerol 3-phosphate. Second, the mitochondrial outer membrane enzyme glycerol-3-phosphate acyltransferase esterifies an acyl-group to the sn-1 position of sn-glycerol 3-phosphate to form 1-acyl-sn-glycerol 3-phosphate (lysophosphatidic acid or LPA). The next three steps are localized to the endoplasmic reticulum membrane. The enzyme 1-acyl-sn-glycerol-3-phosphate acyltransferase converts LPA into phosphatidic acid (1,2-diacyl-sn-glycerol 3-phosphate) by esterifying an acyl-group to the sn-2 position of the glycerol backbone. Next, magnesium-dependent phosphatidate phosphatase catalyzes the conversion of phosphatidic acid into diacylglycerol. Last, the enzyme diacylglycerol O-acyltransferase synthesizes triacylglycerol from diacylglycerol and a fatty acyl-CoA.

## Proteins
Glycerol-3-phosphate acyltransferase 1, mitochondrial (GPAM, Q9HCL2); Glycerol-3-phosphate dehydrogenase [NAD(+)], cytoplasmic (GPD1, P21695); 1-acyl-sn-glycerol-3-phosphate acyltransferase alpha (AGPAT1, Q99943); Diacylglycerol O-acyltransferase 1 (DGAT1, O75907); Phosphatidate phosphatase LPIN1 (LPIN1, Q14693)

## Metabolites
Coenzyme A; DG(8:0/22:0/0:0); Dihydroxyacetone phosphate; Docosanoyl-CoA; Glycerol 3-phosphate; Hydrogen Ion; LPA(8:0/0:0); NAD; NADH; Octanoyl-CoA; PA(8:0/22:0); Phosphate; Stearoyl-CoA; TG(8:0/22:0/18:0); Water

## Reactions and transport
1. NADH + Dihydroxyacetone phosphate + Hydrogen Ion => NAD + Glycerol 3-phosphate; catalysed by Glycerol-3-phosphate dehydrogenase [NAD(+)], cytoplasmic (GPD1)
2. Octanoyl-CoA + Glycerol 3-phosphate => Coenzyme A + LPA(8:0/0:0); catalysed by Glycerol-3-phosphate acyltransferase 1, mitochondrial (GPAM)
3. LPA(8:0/0:0) + Docosanoyl-CoA => Coenzyme A + PA(8:0/22:0); catalysed by 1-acyl-sn-glycerol-3-phosphate acyltransferase alpha (AGPAT1)
4. PA(8:0/22:0) + Water => DG(8:0/22:0/0:0) + Phosphate; catalysed by Phosphatidate phosphatase LPIN1 (LPIN1)
5. Stearoyl-CoA + DG(8:0/22:0/0:0) => Coenzyme A + TG(8:0/22:0/18:0); catalysed by Diacylglycerol O-acyltransferase 1 (DGAT1)

## Linked pathways
Glycolysis via Dihydroxyacetone phosphate

## References
PMID 18238778, PMID 21873652, PMID 16214399, PMID 8944226, PMID 24549054, PMID 7772607, PMID 14702039, PMID 17974005